# De Novo Triacylglycerol Biosynthesis TG(20:0/16:0/8:0) (SMP0026191, PW027066)

Organism: Homo sapiens
Category: Metabolic

## Reactions and transport
1. NADH + Dihydroxyacetone phosphate + Hydrogen Ion => NAD + Glycerol 3-phosphate; enzyme: Glycerol-3-phosphate dehydrogenase [NAD(+)], cytoplasmic (GPD1)
2. Eicosanoyl-CoA + Glycerol 3-phosphate => Coenzyme A + LPA(20:0/0:0); enzyme: Glycerol-3-phosphate acyltransferase 1, mitochondrial (GPAM)
3. LPA(20:0/0:0) + Palmityl-CoA => Coenzyme A + PA(20:0/16:0); enzyme: 1-acyl-sn-glycerol-3-phosphate acyltransferase alpha (AGPAT1)
4. Water + PA(20:0/16:0) => DG(20:0/16:0/0:0) + Phosphate; enzyme: Phosphatidate phosphatase LPIN1 (LPIN1)
5. DG(20:0/16:0/0:0) + Octanoyl-CoA => Coenzyme A + TG(20:0/16:0/8:0); enzyme: Diacylglycerol O-acyltransferase 1 (DGAT1)

## Linked pathways
Glycolysis via Dihydroxyacetone phosphate

## Proteins
1-acyl-sn-glycerol-3-phosphate acyltransferase alpha (AGPAT1, Q99943); Diacylglycerol O-acyltransferase 1 (DGAT1, O75907); Glycerol-3-phosphate acyltransferase 1, mitochondrial (GPAM, Q9HCL2); Glycerol-3-phosphate dehydrogenase [NAD(+)], cytoplasmic (GPD1, P21695); Phosphatidate phosphatase LPIN1 (LPIN1, Q14693)

## Metabolites
Coenzyme A; DG(20:0/16:0/0:0); Dihydroxyacetone phosphate; Eicosanoyl-CoA; Glycerol 3-phosphate; Hydrogen Ion; LPA(20:0/0:0); NAD; NADH; Octanoyl-CoA; PA(20:0/16:0); Palmityl-CoA; Phosphate; TG(20:0/16:0/8:0); Water

## Summary
A triglyceride (TG, triacylglycerol, TAG, or triacylglyceride) is an ester derived from glycerol and three fatty acids. Triglycerides are the main constituents of body fat in humans and other animals, as well as vegetable fat. They are also present in the blood to enable the bidirectional transference of adipose fat and blood glucose from the liver, and are a major component of human skin oils. (Wikipedia) De novo biosynthesis of triglycerides is also known as the phosphatidic acid pathway, and it is mainly associated with the liver and adipose tissue. All membrane-localized enzymes are coloured dark green in the image. First, dihydroxyacetone phosphate (or glycerone phosphate) from glycolysis is used by the cytosolic enzyme glycerol-3-phosphate dehydrogenase [NAD(+)] to synthesize sn-glycerol 3-phosphate. Second, the mitochondrial outer membrane enzyme glycerol-3-phosphate acyltransferase esterifies an acyl-group to the sn-1 position of sn-glycerol 3-phosphate to form 1-acyl-sn-glycerol 3-phosphate (lysophosphatidic acid or LPA). The next three steps are localized to the endoplasmic reticulum membrane. The enzyme 1-acyl-sn-glycerol-3-phosphate acyltransferase converts LPA into phosphatidic acid (1,2-diacyl-sn-glycerol 3-phosphate) by esterifying an acyl-group to the sn-2 position of the glycerol backbone. Next, magnesium-dependent phosphatidate phosphatase catalyzes the conversion of phosphatidic acid into diacylglycerol. Last, the enzyme diacylglycerol O-acyltransferase synthesizes triacylglycerol from diacylglycerol and a fatty acyl-CoA.

## References
PMID 18238778, PMID 21873652, PMID 16214399, PMID 8944226, PMID 24549054, PMID 7772607, PMID 14702039, PMID 17974005